R_bromii_L263 (cumbof/muODE): ethanolamine utilization
Organism: an organism or community that the file does not name
22 reactions and 5 genes.

1. acetyl-CoA:phosphate acetyltransferase (rxn00173_c0), EC 2.3.1.8
   Phosphate + Acetyl-CoA <-> CoA + Acetylphosphate  (cytosol)
   Genes: NZ_DS480313_1_23 or NZ_DS480321_1_56

2. ATP:acetate phosphotransferase (rxn00225_c0), EC 2.7.2.1
   ATP + Acetate <-> ADP + Acetylphosphate  (cytosol)
   Genes: NZ_DS480316_1_191

3. Ethanol:NAD+ oxidoreductase (rxn00543_c0), EC 1.1.1.1
   NAD + Ethanol <-> H+ + NADH + Acetaldehyde  (cytosol)
   Genes: NZ_DS480324_1_122

4. Glycerol:NAD+ oxidoreductase (rxn00763_c0), EC 1.1.1.21
   NAD + Glycerol <-> H+ + NADH + D-Glyceraldehyde  (cytosol)
   Genes: NZ_DS480324_1_122 or NZ_DS480324_1_135

5. butanal:NAD+ oxidoreductase (CoA-acylating) (rxn00869_c0), EC 1.2.1.57
   NAD + CoA + Butanal <-> H+ + NADH + Butyryl-CoA  (cytosol)

6. ATP:propanoate phosphotransferase (rxn00985_c0), EC 2.7.2.15, 2.7.2.1
   ATP + Propionate <-> ADP + Propionyl phosphate  (cytosol)
   Genes: NZ_DS480316_1_191

7. Retinol:NAD+ oxidoreductase (rxn01530_c0), EC 1.1.1.1
   NAD + Retinol <-> H+ + NADH + Retinal  (cytosol)
   Genes: NZ_DS480324_1_122

8. (R)-Mevalonate:NAD+ oxidoreductase (rxn01608_c0), EC 1.1.1.1
   NADH + Mevaldate -> NAD + Mevalonic acid  (cytosol)
   Genes: NZ_DS480324_1_122

9. Propane-1,3-diol:NAD+ 1-oxidoreductase (rxn01710_c0), EC 1.1.1.1
   H+ + NADH + Propanal <-> NAD + Optal  (cytosol)
   Genes: NZ_DS480324_1_122

10. Phenylethylalcohol:NAD+ oxidoreductase (rxn01902_c0), EC 1.1.1.1
   NAD + 2-phenylethanol <-> H+ + NADH + alpha-Tolualdehyde  (cytosol)
   Genes: NZ_DS480324_1_122

11. 4-Hydroxyphenylethanol:NAD+ oxidoreductase (rxn02996_c0), EC 1.1.1.1
   NAD + Tyrosol <-> H+ + NADH + 4-Hydroxyphenylacetaldehyde  (cytosol)
   Genes: NZ_DS480324_1_122

12. rxn03282 (rxn03282_c0), EC 1.1.1.1
   NAD + 5beta-Cholestane-3alpha,7alpha,26-triol <-> H+ + NADH + 3alpha,7alpha-Dihydroxy-5beta-cholestan-26-al  (cytosol)
   Genes: NZ_DS480324_1_122

13. 3,4-Dihydroxyphenylethyleneglycol:NAD+ oxidoreductase (rxn03333_c0), EC 1.1.1.1
   NAD + 3,4-Dihydroxyphenylethyleneglycol <-> H+ + NADH + 3,4-Dihydroxymandelaldehyde  (cytosol)
   Genes: NZ_DS480324_1_122

14. 3-Methylbutanol:NAD(P) oxidoreductase (rxn03955_c0), EC 1.1.1.1
   NAD + Isoamyl alcohol <-> H+ + NADH + 3-Methylbutanal  (cytosol)
   Genes: NZ_DS480324_1_122

15. 1-hydroxymethylnaphthalene:NAD+ oxidoreductase (rxn04726_c0), EC 1.1.1.1
   NAD + 1-Naphthalenemethanol <-> H+ + NADH + 1-Naphthaldehyde  (cytosol)
   Genes: NZ_DS480324_1_122

16. (2-naphthyl)methanol:NAD+ oxidoreductase (rxn04736_c0), EC 1.1.1.1
   NAD + (2-Naphthyl)methanol <-> H+ + NADH + 2-Naphthaldehyde  (cytosol)
   Genes: NZ_DS480324_1_122

17. Trichloroethanol:NAD+ oxidoreductase (rxn04908_c0), EC 1.1.1.1
   H+ + NADH + Chloral hydrate -> H2O + NAD + Trichloroethanol  (cytosol)
   Genes: NZ_DS480324_1_122

18. alcophosphamide:NAD+ oxidoreductase (rxn11809_c0), EC 1.1.1.1
   H+ + NADH + Aldophosphamide <-> NAD + Alcophosphamide  (cytosol)
   Genes: NZ_DS480324_1_122

19. 2-phenyl-1,3-propanediol monocarbamate:NAD+ oxidoreductase (rxn11834_c0), EC 1.1.1.1
   NAD + 2-Phenyl-1,3-propanediol monocarbamate <-> H+ + NADH + 3-Carbamoyl-2-phenylpropionaldehyde  (cytosol)
   Genes: NZ_DS480324_1_122

20. 4-hydroxy-5-phenyltetrahydro-1,3-oxazin-2-one:NAD+ oxidoreductase (rxn11838_c0), EC 1.1.1.1
   NAD + 4-Hydroxy-5-phenyltetrahydro-1,3-oxazin-2-one <-> H+ + NADH + 5-Phenyl-1,3-oxazinane-2,4-dione  (cytosol)
   Genes: NZ_DS480324_1_122

21. trans-3-Chloro-2-propene-1-ol:NAD+ oxidoreductase (rxn14054_c0), EC 1.1.1.1
   NAD + trans-3-Chloro-2-propene-1-ol <-> H+ + NADH + 3-Chloroallyl aldehyde  (cytosol)
   Genes: NZ_DS480324_1_122

22. cis-3-Chloro-2-propene-1-ol:NAD+ oxidoreductase (rxn14089_c0), EC 1.1.1.1
   NAD + cis-3-Chloro-2-propene-1-ol <-> H+ + NADH + cis-3-Chloroallyl aldehyde  (cytosol)
   Genes: NZ_DS480324_1_122